A KEGG organism pathway
Organism: Psychrobacter sp. YP14 (Prokaryotes > Bacteria > other Gammaproteobacteria > Psychrobacter)
The steps and any description are KEGG's general ones. This genome's genes are matched to them by orthology.

[Reaction sequence 1]
1. Oxaloacetate + Propanoyl-CoA <=> 2-Methylcitrate. 2-Methylcitrate + CoA <=> Propanoyl-CoA + Oxaloacetate + H2O (R00931, EC 2.3.3.5). Catalysed by 2-methylcitrate synthase: DLE54_05840.
2. 2-Methylcitrate => 2-Methyl-trans-aconitate. 2-Methylcitrate <=> 2-Methyl-trans-aconitate + H2O (R11263, EC 4.2.1.117). Catalysed by 2-methylcitrate dehydratase (2-methyl-trans-aconitate forming): DLE54_05845.
3. 2-Methyl-trans-aconitate <=> (Z)-But-2-ene-1,2,3-tricarboxylate (R11264, EC 5.3.3.-). Catalysed by 2-methylaconitate isomerase: prpF (DLE54_05850).
4. (Z)-But-2-ene-1,2,3-tricarboxylate <=> (2S,3R)-3-Hydroxybutane-1,2,3-tricarboxylate. (2S,3R)-3-Hydroxybutane-1,2,3-tricarboxylate <=> (Z)-But-2-ene-1,2,3-tricarboxylate + H2O (R04425, EC 4.2.1.99). Catalysed by aconitate hydratase 2 / 2-methylisocitrate dehydratase: acnB (DLE54_04550); aconitate hydratase A / 2-methylisocitrate dehydratase: acnA (DLE54_00365).
5. (2S,3R)-3-Hydroxybutane-1,2,3-tricarboxylate <=> Succinate. (2S,3R)-3-Hydroxybutane-1,2,3-tricarboxylate <=> Pyruvate + Succinate (R00409, EC 4.1.3.30). Catalysed by isocitrate/methylisocitrate lyase: DLE54_06685; methylisocitrate lyase: DLE54_05835.
6. Succinate => Fumarate. Quinone + Succinate <=> Hydroquinone + Fumarate (R02164, EC 1.3.5.1). Catalysed by succinate dehydrogenase flavoprotein subunit: DLE54_01315; succinate dehydrogenase iron-sulfur subunit: sdhB (DLE54_01320); succinate dehydrogenase cytochrome b subunit: sdhC (DLE54_01305); succinate dehydrogenase membrane anchor subunit: sdhD (DLE54_01310).
7. Fumarate => (S)-Malate. (S)-Malate <=> Fumarate + H2O (R01082, EC 4.2.1.2). Catalysed by fumarate hydratase, class II: fumC (DLE54_09325).
8. (S)-Malate => Oxaloacetate. (S)-Malate + NAD+ <=> Oxaloacetate + NADH + H+ (R00342, EC 1.1.1.37). Catalysed by malate dehydrogenase: DLE54_08810.

[Further reactions]
- Propenoyl-CoA <=> 3-Hydroxypropionyl-CoA. 3-Hydroxypropionyl-CoA <=> Propenoyl-CoA + H2O (R03045, EC 4.2.1.17). Catalysed by 3-hydroxyacyl-CoA dehydrogenase / enoyl-CoA hydratase / 3-hydroxybutyryl-CoA epimerase / enoyl-CoA isomerase: DLE54_10020.
- 3-Oxopropanoate => Acetyl-CoA. 3-Oxopropanoate + CoA + NAD+ <=> Acetyl-CoA + CO2 + NADH + H+ (R00705, EC 1.2.1.18, 1.2.1.27). Catalysed by malonate-semialdehyde dehydrogenase (acetylating) / methylmalonate-semialdehyde dehydrogenase: mmsA (DLE54_01510).
- 3-Oxopropanoate => Acetyl-CoA. 3-Oxopropanoate + CoA + NADP+ <=> Acetyl-CoA + CO2 + NADPH + H+ (R00706, EC 1.2.1.18). Catalysed by malonate-semialdehyde dehydrogenase (acetylating) / methylmalonate-semialdehyde dehydrogenase: mmsA.
- Propanoyl-CoA <=> Propionyladenylate. Propionyladenylate + CoA <=> AMP + Propanoyl-CoA (R00926, EC 6.2.1.1, 6.2.1.17). Catalysed by acetyl-CoA synthetase: acs (DLE54_03245), DLE54_04350; propionyl-CoA synthetase: DLE54_01520.
- Propionyladenylate <=> Propanoate. ATP + Propanoate <=> Diphosphate + Propionyladenylate (R01354, EC 6.2.1.1, 6.2.1.17). Catalysed by acetyl-CoA synthetase: acs, DLE54_04350; propionyl-CoA synthetase: DLE54_01520.
- Propanoyl phosphate <=> Propanoyl-CoA. Propanoyl-CoA + Orthophosphate <=> Propanoyl phosphate + CoA (R00921, EC 2.3.1.8). Catalysed by phosphate acetyltransferase: DLE54_01750.
- Enzyme N6-(dihydrolipoyl)lysine => Enzyme N6-(lipoyl)lysine. Enzyme N6-(dihydrolipoyl)lysine + NAD+ <=> Enzyme N6-(lipoyl)lysine + NADH + H+ (R07618, EC 1.8.1.4). Catalysed by dihydrolipoyl dehydrogenase: lpdA (DLE54_01335), DLE54_08245.
- Propanoate <=> Propanoyl phosphate. ATP + Propanoate <=> ADP + Propanoyl phosphate (R01353, EC 2.7.2.1). Catalysed by acetate kinase: DLE54_01755.
- beta-Alanine <=> 3-Oxopropanoate. beta-Alanine + 2-Oxoglutarate <=> 3-Oxopropanoate + L-Glutamate (R00908, EC 2.6.1.19). Catalysed by 4-aminobutyrate aminotransferase / (S)-3-amino-2-methylpropionate transaminase / 5-aminovalerate transaminase: gabT (DLE54_07025).
- Acetyl-CoA => Malonyl-CoA. ATP + Acetyl-CoA + HCO3- <=> ADP + Orthophosphate + Malonyl-CoA (R00742, EC 6.4.1.2). Catalysed by acetyl-CoA carboxylase, biotin carboxylase subunit: accC (DLE54_07695), accC (DLE54_10675); acetyl-CoA carboxylase carboxyl transferase subunit alpha: DLE54_01675; acetyl-CoA carboxylase carboxyl transferase subunit beta: DLE54_03785; acetyl-CoA carboxylase biotin carboxyl carrier protein: accB (DLE54_07690), accB (DLE54_10670), DLE54_10700.
- (S)-Methylmalonate semialdehyde => Propanoyl-CoA. (S)-Methylmalonate semialdehyde + CoA + NAD+ <=> Propanoyl-CoA + CO2 + NADH + H+ (R00935, EC 1.2.1.27). Catalysed by malonate-semialdehyde dehydrogenase (acetylating) / methylmalonate-semialdehyde dehydrogenase: mmsA.
- Succinate <=> Succinyl-CoA. ATP + Succinate + CoA <=> ADP + Orthophosphate + Succinyl-CoA (R00405, EC 6.2.1.5). Catalysed by succinyl-CoA synthetase alpha subunit: DLE54_01345; succinyl-CoA synthetase beta subunit: DLE54_01340.
- Methylglyoxal => Hydroxyacetone. Methylglyoxal + NADPH + H+ <=> Hydroxyacetone + NADP+ (R02528, EC 1.1.1.-). Catalysed by NADP-dependent alcohol dehydrogenase: DLE54_05455.

[Compounds on the reference map, across all species]
Acetyl-CoA; Succinate; Thiamin diphosphate; Malonyl-CoA; Succinyl-CoA; beta-Alanine; Propanoyl-CoA; 2-Oxobutanoate; Glycerone phosphate; Propanoate; (S)-Lactate; 3-Oxopropanoate; (S)-Lactaldehyde; Propanal; Acrylic acid; Methylglyoxal; Propane-1,2-diol; (S)-Methylmalonyl-CoA; Propynoate; Lactoyl-CoA; Propenoyl-CoA; 3-Hydroxypropanoate; (R)-Methylmalonyl-CoA; Methylmalonate; 2-Methylcitrate; beta-Alanyl-CoA; Propanoyl phosphate; (Z)-But-2-ene-1,2,3-tricarboxylate; (2S,3R)-3-Hydroxybutane-1,2,3-tricarboxylate; Hydroxyacetone; 3-Hydroxypropionyl-CoA; Propane-1-ol; Propionyladenylate; 2-Hydroxybutanoic acid; 3-Oxopropionyl-CoA; (S)-Methylmalonate semialdehyde; Enzyme N6-(lipoyl)lysine; Enzyme N6-(dihydrolipoyl)lysine; 2-(alpha-Hydroxypropyl)thiamine diphosphate; Enzyme N6-(S-propyldihydrolipoyl)lysine; 2-Methyl-trans-aconitate

The pathway described above: Propanoate metabolism - Psychrobacter sp. YP14
KEGG pathway psyy00640
Class: Metabolism > Carbohydrate metabolism

[Modules complete in this genome]
- Methylcitrate cycle (M00982)

[Related pathways]
- Glycolysis / Gluconeogenesis; Citrate cycle (TCA cycle); Glycine, serine and threonine metabolism; Cysteine and methionine metabolism; Valine, leucine and isoleucine degradation; beta-Alanine metabolism; Pyruvate metabolism; C5-Branched dibasic acid metabolism; Pantothenate and CoA biosynthesis
